NAD metabolism in Acinetobacter baumannii ABNIH11
Subsystem of AGORA2 Acinetobacter baumannii ABNIH11, a genome-scale metabolic model of Acinetobacter baumannii ABNIH11, version 2.01. It holds 17 reactions and 18 genes.

reaction | equation | compartment | EC | gene rule | PMID
ASPO1: L-aspartate oxidase | L-aspartate + Water + O2 => Hydrogen peroxide + Ammonium + Oxaloacetate | cytosol | 1.4.3.16 | ABNIH11_RS34080 | -
ASPO5: L-aspartate oxidase | L-aspartate + Fumarate => proton + Iminoaspartate + Succinate | cytosol | 1.4.3.16 | - | -
QULNS: quinolinate synthase | Dihydroxyacetone phosphate + Iminoaspartate => 2 Water + hydrogenphosphate + quinolinate(2-) | cytosol | 4.1.99.- | 1094475.3.2263.peg | -
NNDPR: Nicotinate-Nucleotide Diphosphorylase (Carboxylating) | 2 proton + 5-Phospho-alpha-D-ribose 1-diphosphate + quinolinate(2-) => Carbon dioxide + Nicotinate D-ribonucleotide + Diphosphate | cytosol | 2.4.2.19 | 1094475.3.2452.peg | -
NNATr: Nicotinate-Nucleotide Adenylyltransferase | ATP + proton + Nicotinate D-ribonucleotide => Deamino-NAD+ + Diphosphate | cytosol | 2.7.7.1, 2.7.7.18 | 1094475.3.2699_6.peg | -
NADS1: NAD synthase (nh3) | ATP + Deamino-NAD+ + Ammonium => AMP + proton + Nicotinamide adenine dinucleotide + Diphosphate | cytosol | 6.3.1.5, 6.3.5.1 | 1094475.3.1007.peg | -
NADS2: NAD Synthase (Glutamine-Hydrolysing) | ATP + Deamino-NAD+ + L-glutamine + Water => AMP + L-glutamate + proton + Nicotinamide adenine dinucleotide + Diphosphate | cytosol | 6.3.5.1 | ABNIH11_RS25760 | -
NNDMBRT: Nicotinate-nucleotide dimethylbenzimidazole phosphoribosyltransferase | 5,6-Dimethylbenzimidazole + Nicotinate D-ribonucleotide => N1-(5-Phospho-alpha-D-ribosyl)-5,6-dimethylbenzimidazole + proton + Nicotinate | cytosol | 2.4.2.21 | ABNIH11_RS26360 | -
NAPRT: NAPRTase | proton + Nicotinate + 5-Phospho-alpha-D-ribose 1-diphosphate => Nicotinate D-ribonucleotide + Diphosphate | cytosol | 2.4.2.11 | ABNIH11_RS37505 | -
NT5C: Nicotinate D-Ribonucleotide Phosphohydrolase | Water + Nicotinate D-ribonucleotide => Nicotinate D-ribonucleoside + hydrogenphosphate | cytosol | 3.1.3.-, 3.1.3.5 | ABNIH11_RS34485 | -
ASPO6: L-aspartate oxidase | L-aspartate + O2 => Hydrogen peroxide + proton + Iminoaspartate | cytosol | 1.4.3.16 | 1094475.3.2719.peg | -
NADK: NAD Kinase | ATP + Nicotinamide adenine dinucleotide => ADP + proton + Nicotinamide adenine dinucleotide phosphate | cytosol | 2.7.1.23 | ABNIH11_RS35155 | -
NADK2: NAD kinase (dTTP) | dTTP + Nicotinamide adenine dinucleotide => dTDP + proton + Nicotinamide adenine dinucleotide phosphate | cytosol | 2.7.1.23 | ABNIH11_RS35155 | -
NMNS: Nicotinamide Ribotide (NMN) Synthetase | proton + Nicotinamide + 5-Phospho-alpha-D-ribose 1-diphosphate => NMN + Diphosphate | cytosol | 2.4.2.12 | ABNIH11_RS30970 | -
NMNAT: nicotinamide-nucleotide adenylyltransferase | ATP + proton + NMN => Nicotinamide adenine dinucleotide + Diphosphate | cytosol | 2.7.7.1, 2.7.7.18 | ABNIH11_RS33985 | -
NNAM: nicotinamidase | Water + Nicotinamide => Nicotinate + Ammonium | cytosol | 3.5.1.19 | ABNIH11_RS32845 | -
THD1: NAD(P) transhydrogenase (B-specific) | Nicotinamide adenine dinucleotide + Nicotinamide adenine dinucleotide phosphate - reduced <=> Nicotinamide adenine dinucleotide - reduced + Nicotinamide adenine dinucleotide phosphate | cytosol | 1.6.1.1 | ABNIH11_RS26140 or (ABNIH11_RS31090 or ABNIH11_RS31095) or ABNIH11_RS31100 | -